Pathway: Arginine and proline metabolism - Pseudomonas sp. SD17-1
KEGG pathway psdd00330
Organism: Pseudomonas sp. SD17-1 (Prokaryotes > Bacteria > other Gammaproteobacteria > Pseudomonas)
Projected from a reference pathway through KEGG orthologs, so not all of it need apply to this organism.
Only part of this genome's gene assignments is listed here.
Class: Metabolism > Amino acid metabolism

Proline degradation, proline => glutamate (module M00970, complete in this genome):
1. L-Proline => (S)-1-Pyrroline-5-carboxylate. L-Proline + Quinone <=> (S)-1-Pyrroline-5-carboxylate + Hydroquinone (R01253, EC 1.5.5.2). Catalysed by RHH-type transcriptional regulator, proline utilization regulon repressor / proline dehydrogenase / delta 1-pyrroline-5-carboxylate dehydrogenase: putA (N0B28_02075).
2. (S)-1-Pyrroline-5-carboxylate <=> L-Glutamate 5-semialdehyde. L-Glutamate 5-semialdehyde <=> (S)-1-Pyrroline-5-carboxylate + H2O (R03314). Non-enzymatic.
3. L-Glutamate 5-semialdehyde => L-Glutamate. L-Glutamate 5-semialdehyde + NADP+ + H2O <=> L-Glutamate + NADPH + H+ (R13148, EC 1.2.1.88). Catalysed by RHH-type transcriptional regulator, proline utilization regulon repressor / proline dehydrogenase / delta 1-pyrroline-5-carboxylate dehydrogenase: putA.

Arginine succinyltransferase pathway, arginine => glutamate (module M00879, partly present):
1. L-Arginine => N2-Succinyl-L-arginine. Succinyl-CoA + L-Arginine <=> CoA + N2-Succinyl-L-arginine (R00832, EC 2.3.1.109). Catalysed by arginine N-succinyltransferase: aruF (N0B28_07595), astA (N0B28_07600).
2. N2-Succinyl-L-arginine => N2-Succinyl-L-ornithine. N2-Succinyl-L-arginine + 2 H2O <=> N2-Succinyl-L-ornithine + CO2 + 2 Ammonia (R04189, EC 3.5.3.23). Catalysed by succinylarginine dihydrolase: astB (N0B28_07610).
3. N2-Succinyl-L-ornithine => N-Succinyl-L-glutamate 5-semialdehyde. Reaction R04217.
4. N-Succinyl-L-glutamate 5-semialdehyde => N-Succinyl-L-glutamate. N-Succinyl-L-glutamate 5-semialdehyde + NAD+ + H2O <=> N-Succinyl-L-glutamate + NADH + H+ (R05049, EC 1.2.1.71). Catalysed by succinylglutamic semialdehyde dehydrogenase: astD (N0B28_07605).
5. N-Succinyl-L-glutamate => L-Glutamate. Reaction R00411.

Further reactions:
L-Glutamate => L-Glutamyl 5-phosphate. ATP + L-Glutamate <=> ADP + L-Glutamyl 5-phosphate (R00239, EC 2.7.2.11). Catalysed by glutamate 5-kinase: proB (N0B28_03650).
N-Carbamoylputrescine => Putrescine. N-Carbamoylputrescine + H2O <=> Putrescine + CO2 + Ammonia (R01152, EC 3.5.1.53). Catalysed by N-carbamoylputrescine amidase: aguB (N0B28_01255).
Carboxyspermidine => Spermidine. Carboxyspermidine <=> Spermidine + CO2 (R09081, EC 4.1.1.96). Catalysed by carboxynorspermidine decarboxylase: nspC (N0B28_14010).
L-Glutamate 5-semialdehyde => L-Glutamate. L-Glutamate 5-semialdehyde + NAD+ + H2O <=> L-Glutamate + NADH + H+ (R00245, EC 1.2.1.88). Catalysed by RHH-type transcriptional regulator, proline utilization regulon repressor / proline dehydrogenase / delta 1-pyrroline-5-carboxylate dehydrogenase: putA.
(S)-1-Pyrroline-5-carboxylate => L-Glutamate. (S)-1-Pyrroline-5-carboxylate + NAD+ + 2 H2O <=> L-Glutamate + NADH + H+ (R00707, EC 1.2.1.88). Catalysed by RHH-type transcriptional regulator, proline utilization regulon repressor / proline dehydrogenase / delta 1-pyrroline-5-carboxylate dehydrogenase: putA.
L-4-Hydroxyglutamate semialdehyde => L-erythro-4-Hydroxyglutamate. L-erythro-4-Hydroxyglutamate + NADH + H+ <=> L-4-Hydroxyglutamate semialdehyde + NAD+ + H2O (R05051, EC 1.2.1.88). Catalysed by RHH-type transcriptional regulator, proline utilization regulon repressor / proline dehydrogenase / delta 1-pyrroline-5-carboxylate dehydrogenase: putA.
L-1-Pyrroline-3-hydroxy-5-carboxylate => L-erythro-4-Hydroxyglutamate. L-1-Pyrroline-3-hydroxy-5-carboxylate + NAD+ + 2 H2O <=> L-erythro-4-Hydroxyglutamate + NADH + H+ (R04444, EC 1.2.1.88). Catalysed by RHH-type transcriptional regulator, proline utilization regulon repressor / proline dehydrogenase / delta 1-pyrroline-5-carboxylate dehydrogenase: putA.
L-1-Pyrroline-3-hydroxy-5-carboxylate => L-erythro-4-Hydroxyglutamate. L-1-Pyrroline-3-hydroxy-5-carboxylate + NADP+ + 2 H2O <=> L-erythro-4-Hydroxyglutamate + NADPH + H+ (R04445, EC 1.2.1.88). Catalysed by RHH-type transcriptional regulator, proline utilization regulon repressor / proline dehydrogenase / delta 1-pyrroline-5-carboxylate dehydrogenase: putA.
trans-3-Hydroxy-L-proline => 1-Pyrroline-2-carboxylate. trans-3-Hydroxy-L-proline <=> 1-Pyrroline-2-carboxylate + H2O (R04374, EC 4.2.1.77). Catalysed by trans-L-3-hydroxyproline dehydratase: N0B28_15920.
Carboxynorspermidine => Norspermidine. Carboxynorspermidine <=> Norspermidine + CO2 (R09082, EC 4.1.1.96). Catalysed by carboxynorspermidine decarboxylase: nspC.

Modules complete in this genome:
Proline degradation, proline => glutamate (M00970)
